Path2Models BMID000000141185: Benzoate degradation
Organism: Mycoplasma hyopneumoniae (strain J / ATCC 25934 / NCTC 10110)
1 reaction.
The model assigns no subsystems; reactions are grouped by the KEGG pathway of their KEGG reaction, so a group may be only a fragment of its pathway. Arrows are two-way because the pipeline did not curate directions.

1. acetaldehyde:NAD+ oxidoreductase (CoA-acetylating), EC 1.2.1.10
   H(+) + NADH(2-) + acetyl-CoA(4-) <-> CoA + acetaldehyde + NAD(+)  (intracellular)
   KEGG R00228